Organism: Parabacteroides sp. 2_1_7
Category: Metabolic
Propagated by homology from PW000809

Summary:
Serine biosynthesis is a major metabolic pathway in E. coli. Its end product, serine, is not only used in protein synthesis, but also as a precursor for the biosynthesis of glycine, cysteine, tryptophan, and phospholipids. In addition, it directly or indirectly serves as a source of one-carbon units for the biosynthesis of various compounds. The biosynthesis of serine starts with 3-phosphoglyceric acid being metabolized by a NAD driven D-3-phosphoglycerate dehydrogenase / α-ketoglutarate reductase resulting in the release of a NADH, a hydrogen ion and a phosphohydroxypyruvic acid. The latter compound then interacts with an L-glutamic acid through a 3-phosphoserine aminotransferase / phosphohydroxythreonine aminotransferase resulting in oxoglutaric acid and DL-D-phosphoserine. The DL-D-phosphoserine can also be imported into the cytoplasm through a phosphonate ABC transporter. The DL-D-phosphoserine is dephosphorylated by interacting with a water molecule through a phosphoserine phosphatase resulting in the release of a phosphate and an L-serine L-serine is then metabolized by being dehydrated through either a L-serine dehydratase 2 or a L-serine dehydratase 1 resulting in the release of a water molecule, a hydrogen ion and a 2-aminoacrylic acid. The latter compound is an isomer of a 2-iminopropanoate which reacts spontaneously with a water molecule and a hydrogen ion resulting in the release of Ammonium and pyruvic acid. Pyruvic acid then interacts with a coenzyme A through a NAD driven pyruvate dehydrogenase complex resulting in the release of a NADH, a carbon dioxide and an acetyl-CoA.

Pathway: Serine Biosynthesis and Metabolism (PW339960)